AGORA2 Escherichia coli KTE179: Ascorbate and aldarate metabolism
Organism: Escherichia coli KTE179
8 reactions and 13 genes.

reaction | equation | compartment | EC | gene rule | PMID
2DDPENTHL: 2-Dehydro-3-deoxy-L-arabinonate hydro-lyase | 2-Dehydro-3-deoxy-L-pentonate → 2,5-Dioxopentanoate + H2O | cytosol | 4.2.1.43 | WP_000048190.1 or WKW_RS13785 | -
ASCBPL: L-ascorbate 6-phosphate lactonase | L-ascorbate-6-phosphate + H2O → 3-keto-L-gulonate-6-phosphate + H+ | cytosol | 3.1.1.- | WKW_RS02075 | -
GALCTD: galactarate dehydratase | D-Galactarate → 5-Dehydro-4-deoxy-D-glucarate + H2O | cytosol | 4.2.1.42 | WKW_RS07645 or (WP_000699453.1 or WKW_RS13845 or WKW_RS04345 or WP_001226621.1) | -
GLCRAL: 5-dehydro-4-deoxyglucarate aldolase | 5-Dehydro-4-deoxy-D-glucarate → 2-Hydroxy-3-oxopropanoate + Pyruvate | cytosol | 4.1.2.20 | WKW_RS07655 | -
2DH3DGLCA: 2-dehydro-3-deoxyglucarate aldolase (EC 4.1.2.20) | 2-Hydroxy-3-oxopropanoate + Pyruvate ⇌ 2-Dehydro-3-deoxy-D-glucarate | cytosol | 4.1.2.20 | WKW_RS07655 | -
GLCRD: glucarate dehydratase | D-glucarate(2-) → 5-Dehydro-4-deoxy-D-glucarate + H2O | cytosol | 4.2.1.40 | WP_000098250.1 or WKW_RS09585 or WP_000211789.1 | -
GLCRHL: D-glucarate hydro-lyase | D-glucarate(2-) → 2-Dehydro-3-deoxy-D-glucarate + H2O | cytosol | 4.2.1.40 | WKW_RS09585 or WP_000098250.1 or WP_000211789.1 | -
LGCN14LACH: L-Gulono-1,4-lactone lactonohydrolase | L-gulono-1,4-lactone + H2O ⇌ L-gulonate + H+ | cytosol | - | WP_000635525.1 | -

Genes: WP_000048190.1, WKW_RS13785, WKW_RS07655, WKW_RS02075, WKW_RS07645, WP_000699453.1, WKW_RS13845, WKW_RS04345, WP_001226621.1, WP_000098250.1, WKW_RS09585, WP_000211789.1, WP_000635525.1